Methane metabolism in an organism or community that the file does not name
Subsystem of F. saccharivorans H1 (complicatedZ/CGP), a genome-scale metabolic model of an organism or community that the file does not name. It holds 4 reactions and 3 genes.
The model file names no subsystems; reactions are grouped by the subsystem or pathway that their identifiers have in BiGG, VMH, KEGG or MetaCyc, so a group may be only a fragment of its pathway.

1. S-(hydroxymethyl)glutathione synthase, EC 4.4.1.22
   GSH + Formaldehyde ⇌ S-(Hydroxymethyl)glutathione  (cytosol)

2. ATP:D-fructose-6-phosphate 1-phosphotransferase, EC 2.7.1.11
   ATP + D-fructose-6-phosphate → ADP + H+ + D-fructose-1,6-bisphosphate  (cytosol)
   Genes: NOIBFMEG_00315

3. D-Fructose-1,6-bisphosphate 1-phosphohydrolase, EC 3.1.3.11
   H2O + D-fructose-1,6-bisphosphate → Phosphate + D-fructose-6-phosphate  (cytosol)
   Genes: NOIBFMEG_00658

4. D-fructose-1,6-bisphosphate D-glyceraldehyde-3-phosphate-lyase (glycerone-phosphate-forming), EC 4.1.2.13
   D-fructose-1,6-bisphosphate ⇌ Glycerone-phosphate + Glyceraldehyde3-phosphate  (cytosol)
   Genes: NOIBFMEG_00097